mycolate biosynthesis in an organism or community that the file does not name
Subsystem of output_orthofinder_from_HS (PaulineGHG/aucomana), a genome-scale metabolic model of an organism or community that the file does not name. It holds 15 reactions and 7 genes.

1. 3-oxo-meristoyl-[acyl-carrier protein] reductase (RXN-9536)
   a 3-oxotetradecanoyl-[acp] + NADPH + H+ => a (3R)-3-hydroxytetradecanoyl-[acp] + NADP+  (cytosol)
   Genes: EC042_1163

2. trans-octadec-2-enoyl-[acyl-carrier-protein] reductase (RXN-9635)
   a (2E)-octadec-2-enoyl-[acp] + NADH + H+ => a stearoyl-[acp] + NAD+  (cytosol)
   Genes: EC042_1414

3. trans tetradec-2-enoyl-[acp] reductase (RXN-9662)
   a (2E)-tetradec-2-enoyl-[acp] + NADH + H+ => a myristoyl-[acp] + NAD+  (cytosol)
   Genes: EC042_1414

4. 3-oxo-palmitoyl-[acyl-carrier protein] synthase (RXN-9539)
   a myristoyl-[acp] + a malonyl-[acp] + H+ => a 3-oxohexadecanoyl-[acp] + CO2 + a soluble [acyl-carrier protein]  (cytosol)
   Genes: (EC042_1165) or (EC042_2564) or (EC042_1161)

5. 3-oxo-palmitoyl-[acyl-carrier protein] reductase (RXN-9540)
   NADPH + a 3-oxohexadecanoyl-[acp] + H+ => a (3R)-3-hydroxyhexadecanoyl-[acp] + NADP+  (cytosol)
   Genes: EC042_1163

6. trans hexadecenoyl-[acp] reductase (RXN-9663)
   a (2E)-hexadec-2-enoyl-[acp] + NADH + H+ => a palmitoyl-[acp] + NAD+  (cytosol)
   Genes: EC042_1414

7. 3-oxo-stearoyl-[acyl-carrier protein] synthase (RXN-9632)
   a palmitoyl-[acp] + a malonyl-[acp] + H+ => a 3-oxooctadecanoyl-[acp] + CO2 + a soluble [acyl-carrier protein]  (cytosol)
   Genes: (EC042_1165) or (EC042_2564) or (EC042_1161)

8. 3-oxo-stearoyl-[acyl-carrier protein] reductase (RXN-9633)
   a 3-oxooctadecanoyl-[acp] + NADPH + H+ => a (3R)-3-hydroxyoctadecanoyl-[acp] + NADP+  (cytosol)
   Genes: EC042_1163

9. trehalose-phosphatase (RXN1G-1435)
   6-O-α-mycolyl-trehalose 6-phosphate + H2O => α, α'-trehalose 6-α-mycolate + phosphate  (cytosol)
   Genes: EC042_2061

10. trehalose-phosphatase (RXN1G-1436)
   6-O-cis-methoxy-mycolyl-trehalose 6-phosphate + H2O => trehalose-cis-methoxy-mono-mycolate + phosphate  (cytosol)
   Genes: EC042_2061

11. trehalose-phosphatase (RXN1G-1437)
   6-O-trans-methoxy-mycolyl-trehalose 6-phosphate + H2O => trehalose-trans-methoxy-mono-mycolate + phosphate  (cytosol)
   Genes: EC042_2061

12. trehalose-phosphatase (RXN1G-1438)
   6-O-cis-keto-mycolyl-trehalose 6-phosphate + H2O => trehalose-cis-keto-mono-mycolate + phosphate  (cytosol)
   Genes: EC042_2061

13. trehalose-phosphatase (RXN1G-1439)
   6-O-trans-keto-mycolyl-trehalose 6-phosphate + H2O => trehalose-trans-keto-mono-mycolate + phosphate  (cytosol)
   Genes: EC042_2061

14. cis-cyclopropane-Δ19-37-hydroxy-38-methyl-C57:1-[acp] synthase (RXN1G-2544)
   S-adenosyl-L-methionine + a cis-delta19-37-methoxy-38-methyl-C57:1-[acp] => a cis-methoxy-C59-meroacyl-[acp] + S-adenosyl-L-homocysteine + H+  (cytosol)
   Genes: EC042_1830

15. cis-Δ21-39-hydroxy-40-methyl-C59:1-[acp] reductase (RXN1G-3641)
   S-adenosyl-L-methionine + a cis-delta21-39-oxo-40-methyl-C59:1-[acp] => a cis-keto-C60-meroacyl-[acp] + S-adenosyl-L-homocysteine + H+  (cytosol)
   Genes: EC042_1830